One subsystem of lane121s003968_megahit (franciscozorrilla/soil_auxo), a genome-scale metabolic model of an organism or community that the file does not name: 5 reactions and 6 genes.
The model file names no subsystems; reactions are grouped by the subsystem or pathway that their identifiers have in BiGG, VMH, KEGG or MetaCyc, so a group may be only a fragment of its pathway.

reaction | equation | compartment | EC | gene rule | PMID
Methylglyoxal synthase | Dihydroxyacetone phosphate -> Methylglyoxal + Phosphate | cytosol | 4.2.3.3 | k141_114_flag_0_multi_271_9910_len_363351_18 (can also be spontaneous) | -
Aldose reductase (methylglyoxal) | H+ + Methylglyoxal + NADPH -> Acetol cytosol + NADP+ | cytosol | 1.1.1.- | k141_186_flag_0_multi_248_6246_len_680898_420 or k141_38_flag_0_multi_252_0980_len_494778_114 | -
L-Lactaldehyde:NADP+ 1-oxidoreductase | H+ + Methylglyoxal + NADPH -> L-Lactaldehyde + NADP+ | cytosol | 1.1.1.283, 1.2.1.49 | k141_186_flag_0_multi_248_6246_len_680898_27 | -
Lactoylglutathione lyase | Reduced glutathione + Methylglyoxal -> (R)-S-Lactoylglutathione | cytosol | 4.4.1.5 | k141_186_flag_0_multi_248_6246_len_680898_21 | -
Hydroxyacylglutathione hydrolase | H2O + (R)-S-Lactoylglutathione -> Reduced glutathione + H+ + D-Lactate | cytosol | 3.1.2.6 | k141_189_flag_1_multi_289_9910_len_386611_240 | -

Subsystem: Methylglyoxal Metabolism